AGORA2 Escherichia coli KTE47: Nucleotide salvage pathway
Organism: Escherichia coli KTE47
4 reactions and 6 genes.

1. Adenine Phosphoribosyltransferase (ADPT), EC 2.4.2.7, 2.4.2.8
   Adenine + 5-Phospho-alpha-D-ribose 1-diphosphate => AMP + Diphosphate  (cytosol)
   Genes: WP_000127356.1 or A1S3_RS18445

2. Guanine Phosphoribosyltransferase (GUAPRT), EC 2.4.2.22, 2.4.2.7, 2.4.2.8
   Guanine + 5-Phospho-alpha-D-ribose 1-diphosphate => GMP + Diphosphate  (cytosol)
   Genes: A1S3_RS20455 or A1S3_RS19310

3. Hypoxanthine Phosphoribosyltransferase (Hypoxanthine) (HXPRT), EC 2.4.2.8
   Hypoxanthine + 5-Phospho-alpha-D-ribose 1-diphosphate => IMP + Diphosphate  (cytosol)
   Genes: A1S3_RS20455

4. uracil phosphoribosyltransferase (UPPRT), EC 2.4.2.9
   5-Phospho-alpha-D-ribose 1-diphosphate + uracil => Diphosphate + UMP  (cytosol)
   Genes: unknown gene and (A1S3_RS08445 or WP_001295473.1)

Genes: WP_000127356.1, A1S3_RS18445, A1S3_RS20455, A1S3_RS19310, A1S3_RS08445, WP_001295473.1